One subsystem of myb71 (jotech/gapseq), a genome-scale metabolic model of an organism or community that the file does not name: 16 reactions and 19 genes.

reaction | equation | compartment | EC | gene rule | PMID
4-Hydroxybenzoylformate carboxy-lyase | H+ + 4-Hydroxybenzoylformate → CO2 + p-Hydroxybenzaldehyde | cytosol | 4.1.1.7 | - | -
4-hydroxybenzaldehyde:NAD+ oxidoreductase | H2O + NAD + p-Hydroxybenzaldehyde ⇌ 2 H+ + NADH + 4-Hydroxybenzoate | cytosol | 1.2.1.28 | MYb71_1_2085 or MYb71_1_209 or MYb71_1_2136 or MYb71_1_215 or MYb71_1_2166 or MYb71_1_2579 or MYb71_1_410 or MYb71_1_601 or MYb71_1_948 or MYb71_2_1016 or MYb71_2_2113 or MYb71_2_451 or MYb71_2_757 | -
4-Hydroxybenzaldehyde:NADP+ oxidoreductase | H2O + NADP + p-Hydroxybenzaldehyde ⇌ 2 H+ + NADPH + 4-Hydroxybenzoate | cytosol | 1.2.1.96 | MYb71_1_2085 or MYb71_1_209 or MYb71_1_2136 or MYb71_1_215 or MYb71_1_2166 or MYb71_1_2579 or MYb71_1_410 or MYb71_1_601 or MYb71_1_948 or MYb71_2_1016 or MYb71_2_1409 or MYb71_2_1903 or MYb71_2_2012 or MYb71_2_2113 or MYb71_2_260 or MYb71_2_451 or MYb71_2_54 or MYb71_2_757 | -
mandelate racemase | (S)-Mandelate ⇌ (R)-Mandelate | cytosol | 5.1.2.2 | - | -
(S)-4-Hydroxymandelate racemase | (S)-4-Hydroxymandelate ⇌ (R)-4-Hydroxymandelate | cytosol | 5.1.2.2 | - | -
p-Methylbenzaldehyde:NADP+ oxidoreductase | H2O + NADP + p-Tolualdehyde ⇌ 2 H+ + NADPH + Toluate | cytosol | 1.2.1.28 | MYb71_1_2085 or MYb71_1_215 or MYb71_1_948 or MYb71_2_1903 | -
Benzaldehyde dehydrogenase | H2O + NAD + p-Tolualdehyde ⇌ 2 H+ + NADH + Toluate | cytosol | 1.2.1.28 | MYb71_1_2085 or MYb71_1_215 or MYb71_1_948 or MYb71_2_1903 | -
rxn03934 | H2O + NADP + o-Tolualdehyde ⇌ 2 H+ + NADPH + o-Toluate | cytosol | 1.2.1.28 | MYb71_1_2085 or MYb71_1_215 or MYb71_1_948 or MYb71_2_1903 | -
rxn03935 | H2O + NADP + m-Tolualdehyde ⇌ 2 H+ + NADPH + m-toluate | cytosol | 1.2.1.28 | MYb71_1_2085 or MYb71_1_215 or MYb71_1_948 or MYb71_2_1903 | -
Benzaldehyde dehydrogenase | H2O + NAD + m-Tolualdehyde ⇌ 2 H+ + NADH + m-toluate | cytosol | 1.2.1.28 | MYb71_1_2085 or MYb71_1_215 or MYb71_1_948 or MYb71_2_1903 | -
(S)-2-hydroxy-2-phenylacetate:acceptor 2-oxidoreductase | H+ + FMN + (S)-Mandelate → Benzoylformate + FMNH2 | cytosol | 1.1.99.31 | MYb71_1_1958 | -
benzoylformate carboxy-lyase (benzaldehyde-forming) | H+ + Benzoylformate → CO2 + Benzaldehyde | cytosol | 4.1.1.7 | - | -
Benzaldehyde:NAD+ oxidoreductase | H2O + NAD + Benzaldehyde ⇌ 2 H+ + NADH + Benzoate | cytosol | 1.2.1.29 | MYb71_1_2085 or MYb71_1_2136 or MYb71_1_215 or MYb71_1_2166 or MYb71_1_2579 or MYb71_1_410 or MYb71_1_601 or MYb71_1_948 or MYb71_2_1016 or MYb71_2_1409 or MYb71_2_1903 or MYb71_2_2113 or MYb71_2_260 or MYb71_2_451 or MYb71_2_757 | -
benzaldehyde:NADP+ oxidoreductase | H2O + NADP + Benzaldehyde ⇌ 2 H+ + NADPH + Benzoate | cytosol | 1.2.1.7 | MYb71_1_2085 | -
3-hydroxybenzaldehyde:NADP+ oxidoreductase | H2O + NADP + 3-Hydroxybenzaldehyde ⇌ 2 H+ + NADPH + 3-Hydroxybenzoate | cytosol | 1.2.1.7 | MYb71_1_2085 | -
3-hydroxybenzaldehyde:NAD+ oxidoreductase | H2O + NAD + 3-Hydroxybenzaldehyde ⇌ 2 H+ + NADH + 3-Hydroxybenzoate | cytosol | 1.2.1.28 | MYb71_1_2085 or MYb71_1_209 or MYb71_1_2136 or MYb71_1_215 or MYb71_1_2166 or MYb71_1_2579 or MYb71_1_410 or MYb71_1_601 or MYb71_1_948 or MYb71_2_1016 or MYb71_2_2113 or MYb71_2_451 or MYb71_2_757 | -

Subsystem: mandelate degradation I